One subsystem of AGORA 1.03 Enterococcus faecium TX1330, a genome-scale metabolic model of Enterococcus faecium TX1330: 3 reactions and 3 genes.

reaction | equation | compartment | EC | gene rule | PMID
2-Oxobutanoate formate lyase | 2-Oxobutanoate + CoA → Formate + Propanoyl-CoA | cytosol | 2.3.1, 2.3.1.54 | 525279.3.peg.1101 | -
Phosphate acetyltransferase | phosphate + Propanoyl-CoA → CoA + Propanoyl phosphate | cytosol | 2.3.1.222, 2.3.1.8 | 525279.3.peg.859 | -
Propionate kinase | ADP + Propanoyl phosphate ⇌ ATP + propionate | cytosol | 2.7.2.15 | 525279.3.peg.1941 | -

Genes: 525279.3.peg.1101, 525279.3.peg.1941, 525279.3.peg.859

Subsystem: Propanoate metabolism